One subsystem of AGORA2 Acinetobacter radioresistens NIPH 2130, a genome-scale metabolic model of Acinetobacter radioresistens NIPH 2130, version 2.01: 3 reactions and 1 gene.

- H2O + 1D-myo-inositol 1-phosphate(2-) -> myo-inositol + phosphate in the cytosol. Myo-Inositol 1-Phosphatase (EC 3.1.3.25), encoded by g.31202.CDS.2707. Rhea 27673; KEGG R01185; MetaNetX MNXR101570.
- H2O + 1D-myo-inositol 3-phosphate(2-) -> myo-inositol + phosphate in the cytosol. Myo-Inositol 3-Phosphatase (EC 3.1.3.25), encoded by g.31202.CDS.2707. Rhea 30742; KEGG R01187; MetaNetX MNXR101574.
- H2O + 1D-myo-inositol 4-phosphate(2-) -> myo-inositol + phosphate in the cytosol. Myo-Inositol 4-Phosphatase (EC 3.1.3.25), encoded by g.31202.CDS.2707. Rhea 30738; KEGG R01186; MetaNetX MNXR101579.

Subsystem: Inositol phosphate metabolism